Organism: Homo sapiens

Associated metabolites
TG(24:0/18:3(9Z,12Z,15Z)/14:1(9Z)); TG(24:0/18:3(9Z,12Z,15Z)/16:1(9Z)); TG(24:0/18:3(9Z,12Z,15Z)/18:1(11Z)); TG(24:0/18:3(9Z,12Z,15Z)/18:1(9Z)); TG(24:0/18:3(9Z,12Z,15Z)/20:1(11Z)); TG(24:0/18:3(9Z,12Z,15Z)/20:3(5Z,8Z,11Z)); TG(24:0/18:3(9Z,12Z,15Z)/22:1(13Z)); TG(24:0/18:3(9Z,12Z,15Z)/24:1(15Z)); TG(24:0/18:3(9Z,12Z,15Z)/18:2(9Z,12Z)); TG(24:0/18:3(9Z,12Z,15Z)/18:3(6Z,9Z,12Z)); TG(24:0/18:3(9Z,12Z,15Z)/20:2n6); TG(24:0/18:3(9Z,12Z,15Z)/20:3n6); TG(24:0/18:3(9Z,12Z,15Z)/20:4(5Z,8Z,11Z,14Z)); TG(24:0/18:3(9Z,12Z,15Z)/22:2(13Z,16Z)); TG(24:0/18:3(9Z,12Z,15Z)/22:4(7Z,10Z,13Z,16Z)); TG(24:0/18:3(9Z,12Z,15Z)/22:5(4Z,7Z,10Z,13Z,16Z)); TG(24:0/18:3(9Z,12Z,15Z)/18:3(9Z,12Z,15Z)); TG(24:0/18:3(9Z,12Z,15Z)/18:4(6Z,9Z,12Z,15Z)); TG(24:0/18:3(9Z,12Z,15Z)/20:4(8Z,11Z,14Z,17Z)); TG(24:0/18:3(9Z,12Z,15Z)/20:5(5Z,8Z,11Z,14Z,17Z)); TG(24:0/18:3(9Z,12Z,15Z)/22:5(7Z,10Z,13Z,16Z,19Z)); TG(24:0/18:3(9Z,12Z,15Z)/22:6(4Z,7Z,10Z,13Z,16Z,19Z)); TG(24:0/18:3(9Z,12Z,15Z)/O-18:0); TG(24:0/18:4(6Z,9Z,12Z,15Z)/24:0); TG(24:0/18:4(6Z,9Z,12Z,15Z)/14:1(9Z)); TG(24:0/18:4(6Z,9Z,12Z,15Z)/16:1(9Z)); TG(24:0/18:4(6Z,9Z,12Z,15Z)/18:1(11Z)); TG(24:0/18:4(6Z,9Z,12Z,15Z)/18:1(9Z)); TG(24:0/18:4(6Z,9Z,12Z,15Z)/20:1(11Z)); TG(24:0/18:4(6Z,9Z,12Z,15Z)/20:3(5Z,8Z,11Z)); TG(24:0/18:4(6Z,9Z,12Z,15Z)/22:1(13Z)); TG(24:0/18:4(6Z,9Z,12Z,15Z)/24:1(15Z)); TG(24:0/18:4(6Z,9Z,12Z,15Z)/18:2(9Z,12Z)); TG(24:0/18:4(6Z,9Z,12Z,15Z)/18:3(6Z,9Z,12Z)); TG(24:0/18:4(6Z,9Z,12Z,15Z)/20:2n6); TG(24:0/18:4(6Z,9Z,12Z,15Z)/20:3n6); TG(24:0/18:4(6Z,9Z,12Z,15Z)/20:4(5Z,8Z,11Z,14Z)); TG(24:0/18:4(6Z,9Z,12Z,15Z)/22:2(13Z,16Z)); TG(24:0/18:4(6Z,9Z,12Z,15Z)/22:4(7Z,10Z,13Z,16Z)); TG(24:0/18:4(6Z,9Z,12Z,15Z)/22:5(4Z,7Z,10Z,13Z,16Z)); TG(24:0/18:4(6Z,9Z,12Z,15Z)/18:3(9Z,12Z,15Z)); TG(24:0/18:4(6Z,9Z,12Z,15Z)/18:4(6Z,9Z,12Z,15Z)); TG(24:0/18:4(6Z,9Z,12Z,15Z)/20:4(8Z,11Z,14Z,17Z)); TG(24:0/18:4(6Z,9Z,12Z,15Z)/20:5(5Z,8Z,11Z,14Z,17Z)); TG(24:0/18:4(6Z,9Z,12Z,15Z)/22:5(7Z,10Z,13Z,16Z,19Z)); TG(24:0/18:4(6Z,9Z,12Z,15Z)/22:6(4Z,7Z,10Z,13Z,16Z,19Z)); TG(24:0/18:4(6Z,9Z,12Z,15Z)/O-18:0); TG(24:0/20:4(8Z,11Z,14Z,17Z)/24:0); TG(24:0/20:4(8Z,11Z,14Z,17Z)/14:1(9Z)); TG(24:0/20:4(8Z,11Z,14Z,17Z)/16:1(9Z)); TG(24:0/20:4(8Z,11Z,14Z,17Z)/18:1(11Z)); TG(24:0/20:4(8Z,11Z,14Z,17Z)/18:1(9Z)); TG(24:0/20:4(8Z,11Z,14Z,17Z)/20:1(11Z)); TG(24:0/20:4(8Z,11Z,14Z,17Z)/20:3(5Z,8Z,11Z)); TG(24:0/20:4(8Z,11Z,14Z,17Z)/22:1(13Z)); TG(24:0/20:4(8Z,11Z,14Z,17Z)/24:1(15Z)); TG(24:0/20:4(8Z,11Z,14Z,17Z)/18:2(9Z,12Z)); TG(24:0/20:4(8Z,11Z,14Z,17Z)/18:3(6Z,9Z,12Z)); TG(24:0/20:4(8Z,11Z,14Z,17Z)/20:2n6); TG(24:0/20:4(8Z,11Z,14Z,17Z)/20:3n6); TG(24:0/20:4(8Z,11Z,14Z,17Z)/20:4(5Z,8Z,11Z,14Z)); TG(24:0/20:4(8Z,11Z,14Z,17Z)/22:2(13Z,16Z)); TG(24:0/20:4(8Z,11Z,14Z,17Z)/22:4(7Z,10Z,13Z,16Z)); TG(24:0/20:4(8Z,11Z,14Z,17Z)/22:5(4Z,7Z,10Z,13Z,16Z)); TG(24:0/20:4(8Z,11Z,14Z,17Z)/18:3(9Z,12Z,15Z)); TG(24:0/20:4(8Z,11Z,14Z,17Z)/18:4(6Z,9Z,12Z,15Z)); TG(24:0/20:4(8Z,11Z,14Z,17Z)/20:4(8Z,11Z,14Z,17Z)); TG(24:0/20:4(8Z,11Z,14Z,17Z)/20:5(5Z,8Z,11Z,14Z,17Z)); TG(24:0/20:4(8Z,11Z,14Z,17Z)/22:5(7Z,10Z,13Z,16Z,19Z)); TG(24:0/20:4(8Z,11Z,14Z,17Z)/22:6(4Z,7Z,10Z,13Z,16Z,19Z)); TG(24:0/20:4(8Z,11Z,14Z,17Z)/O-18:0); TG(24:0/20:5(5Z,8Z,11Z,14Z,17Z)/24:0); TG(24:0/20:5(5Z,8Z,11Z,14Z,17Z)/14:1(9Z)); TG(24:0/20:5(5Z,8Z,11Z,14Z,17Z)/16:1(9Z)); TG(24:0/20:5(5Z,8Z,11Z,14Z,17Z)/18:1(11Z)); TG(24:0/20:5(5Z,8Z,11Z,14Z,17Z)/18:1(9Z)); TG(24:0/20:5(5Z,8Z,11Z,14Z,17Z)/20:1(11Z)); TG(24:0/20:5(5Z,8Z,11Z,14Z,17Z)/20:3(5Z,8Z,11Z)); TG(24:0/20:5(5Z,8Z,11Z,14Z,17Z)/22:1(13Z)); TG(24:0/20:5(5Z,8Z,11Z,14Z,17Z)/24:1(15Z)); TG(24:0/20:5(5Z,8Z,11Z,14Z,17Z)/18:2(9Z,12Z)); TG(24:0/20:5(5Z,8Z,11Z,14Z,17Z)/18:3(6Z,9Z,12Z)); TG(24:0/20:5(5Z,8Z,11Z,14Z,17Z)/20:2n6); TG(24:0/20:5(5Z,8Z,11Z,14Z,17Z)/20:3n6); TG(24:0/20:5(5Z,8Z,11Z,14Z,17Z)/20:4(5Z,8Z,11Z,14Z)); TG(24:0/20:5(5Z,8Z,11Z,14Z,17Z)/22:2(13Z,16Z)); TG(24:0/20:5(5Z,8Z,11Z,14Z,17Z)/22:4(7Z,10Z,13Z,16Z)); TG(24:0/20:5(5Z,8Z,11Z,14Z,17Z)/22:5(4Z,7Z,10Z,13Z,16Z)); TG(24:0/20:5(5Z,8Z,11Z,14Z,17Z)/18:3(9Z,12Z,15Z)); TG(24:0/20:5(5Z,8Z,11Z,14Z,17Z)/18:4(6Z,9Z,12Z,15Z)); TG(24:0/20:5(5Z,8Z,11Z,14Z,17Z)/20:4(8Z,11Z,14Z,17Z)); TG(24:0/20:5(5Z,8Z,11Z,14Z,17Z)/20:5(5Z,8Z,11Z,14Z,17Z)); TG(24:0/20:5(5Z,8Z,11Z,14Z,17Z)/22:5(7Z,10Z,13Z,16Z,19Z)); TG(24:0/20:5(5Z,8Z,11Z,14Z,17Z)/22:6(4Z,7Z,10Z,13Z,16Z,19Z)); TG(24:0/20:5(5Z,8Z,11Z,14Z,17Z)/O-18:0); TG(24:0/22:5(7Z,10Z,13Z,16Z,19Z)/24:0); TG(24:0/22:5(7Z,10Z,13Z,16Z,19Z)/14:1(9Z)); TG(24:0/22:5(7Z,10Z,13Z,16Z,19Z)/16:1(9Z)); TG(24:0/22:5(7Z,10Z,13Z,16Z,19Z)/18:1(11Z)); TG(24:0/22:5(7Z,10Z,13Z,16Z,19Z)/18:1(9Z)); TG(24:0/22:5(7Z,10Z,13Z,16Z,19Z)/20:1(11Z)); TG(24:0/22:5(7Z,10Z,13Z,16Z,19Z)/20:3(5Z,8Z,11Z)); TG(24:0/22:5(7Z,10Z,13Z,16Z,19Z)/22:1(13Z)); TG(24:0/22:5(7Z,10Z,13Z,16Z,19Z)/24:1(15Z)); TG(24:0/22:5(7Z,10Z,13Z,16Z,19Z)/18:2(9Z,12Z)); TG(24:0/22:5(7Z,10Z,13Z,16Z,19Z)/18:3(6Z,9Z,12Z)); TG(24:0/22:5(7Z,10Z,13Z,16Z,19Z)/20:2n6); TG(24:0/22:5(7Z,10Z,13Z,16Z,19Z)/20:3n6); TG(24:0/22:5(7Z,10Z,13Z,16Z,19Z)/20:4(5Z,8Z,11Z,14Z)); TG(24:0/22:5(7Z,10Z,13Z,16Z,19Z)/22:2(13Z,16Z)); TG(24:0/22:5(7Z,10Z,13Z,16Z,19Z)/22:4(7Z,10Z,13Z,16Z)); TG(24:0/22:5(7Z,10Z,13Z,16Z,19Z)/22:5(4Z,7Z,10Z,13Z,16Z)); TG(24:0/22:5(7Z,10Z,13Z,16Z,19Z)/18:3(9Z,12Z,15Z)); TG(24:0/22:5(7Z,10Z,13Z,16Z,19Z)/18:4(6Z,9Z,12Z,15Z)); TG(24:0/22:5(7Z,10Z,13Z,16Z,19Z)/20:4(8Z,11Z,14Z,17Z)); TG(24:0/22:5(7Z,10Z,13Z,16Z,19Z)/20:5(5Z,8Z,11Z,14Z,17Z)); TG(24:0/22:5(7Z,10Z,13Z,16Z,19Z)/22:5(7Z,10Z,13Z,16Z,19Z)); TG(24:0/22:5(7Z,10Z,13Z,16Z,19Z)/22:6(4Z,7Z,10Z,13Z,16Z,19Z)); TG(24:0/22:5(7Z,10Z,13Z,16Z,19Z)/O-18:0); TG(24:0/22:6(4Z,7Z,10Z,13Z,16Z,19Z)/24:0); TG(24:0/22:6(4Z,7Z,10Z,13Z,16Z,19Z)/14:1(9Z)); TG(24:0/22:6(4Z,7Z,10Z,13Z,16Z,19Z)/16:1(9Z)); TG(24:0/22:6(4Z,7Z,10Z,13Z,16Z,19Z)/18:1(11Z)); TG(24:0/22:6(4Z,7Z,10Z,13Z,16Z,19Z)/18:1(9Z)); TG(24:0/22:6(4Z,7Z,10Z,13Z,16Z,19Z)/20:1(11Z)); TG(24:0/22:6(4Z,7Z,10Z,13Z,16Z,19Z)/20:3(5Z,8Z,11Z)); TG(24:0/22:6(4Z,7Z,10Z,13Z,16Z,19Z)/22:1(13Z)); TG(24:0/22:6(4Z,7Z,10Z,13Z,16Z,19Z)/24:1(15Z)); TG(24:0/22:6(4Z,7Z,10Z,13Z,16Z,19Z)/18:2(9Z,12Z)); TG(24:0/22:6(4Z,7Z,10Z,13Z,16Z,19Z)/18:3(6Z,9Z,12Z)); TG(24:0/22:6(4Z,7Z,10Z,13Z,16Z,19Z)/20:2n6); TG(24:0/22:6(4Z,7Z,10Z,13Z,16Z,19Z)/20:3n6); TG(24:0/22:6(4Z,7Z,10Z,13Z,16Z,19Z)/20:4(5Z,8Z,11Z,14Z)); TG(24:0/22:6(4Z,7Z,10Z,13Z,16Z,19Z)/22:2(13Z,16Z)); TG(24:0/22:6(4Z,7Z,10Z,13Z,16Z,19Z)/22:4(7Z,10Z,13Z,16Z)); TG(24:0/22:6(4Z,7Z,10Z,13Z,16Z,19Z)/22:5(4Z,7Z,10Z,13Z,16Z)); TG(24:0/22:6(4Z,7Z,10Z,13Z,16Z,19Z)/18:3(9Z,12Z,15Z)); TG(24:0/22:6(4Z,7Z,10Z,13Z,16Z,19Z)/18:4(6Z,9Z,12Z,15Z)); TG(24:0/22:6(4Z,7Z,10Z,13Z,16Z,19Z)/20:4(8Z,11Z,14Z,17Z)); TG(24:0/22:6(4Z,7Z,10Z,13Z,16Z,19Z)/20:5(5Z,8Z,11Z,14Z,17Z)); TG(24:0/22:6(4Z,7Z,10Z,13Z,16Z,19Z)/22:5(7Z,10Z,13Z,16Z,19Z)); TG(24:0/22:6(4Z,7Z,10Z,13Z,16Z,19Z)/22:6(4Z,7Z,10Z,13Z,16Z,19Z)); TG(24:0/22:6(4Z,7Z,10Z,13Z,16Z,19Z)/O-18:0); TG(24:0/O-18:0/24:0); TG(24:0/O-18:0/14:1(9Z)); TG(24:0/O-18:0/16:1(9Z)); TG(24:0/O-18:0/18:1(11Z)); TG(24:0/O-18:0/18:1(9Z)); TG(24:0/O-18:0/20:1(11Z)); TG(24:0/O-18:0/20:3(5Z,8Z,11Z)); TG(24:0/O-18:0/22:1(13Z)); TG(24:0/O-18:0/24:1(15Z)); TG(24:0/O-18:0/18:2(9Z,12Z)); TG(24:0/O-18:0/18:3(6Z,9Z,12Z)); TG(24:0/O-18:0/20:2n6); TG(24:0/O-18:0/20:3n6); TG(24:0/O-18:0/20:4(5Z,8Z,11Z,14Z)); TG(24:0/O-18:0/22:2(13Z,16Z)); TG(24:0/O-18:0/22:4(7Z,10Z,13Z,16Z)); TG(24:0/O-18:0/22:5(4Z,7Z,10Z,13Z,16Z)); TG(24:0/O-18:0/18:3(9Z,12Z,15Z)); TG(24:0/O-18:0/18:4(6Z,9Z,12Z,15Z)); TG(24:0/O-18:0/20:4(8Z,11Z,14Z,17Z)); TG(24:0/O-18:0/20:5(5Z,8Z,11Z,14Z,17Z)); TG(24:0/O-18:0/22:5(7Z,10Z,13Z,16Z,19Z)); TG(24:0/O-18:0/22:6(4Z,7Z,10Z,13Z,16Z,19Z)); TG(14:1(9Z)/14:0/14:1(9Z)); TG(14:1(9Z)/14:0/16:1(9Z)); TG(14:1(9Z)/14:0/18:1(11Z)); TG(14:1(9Z)/14:0/18:1(9Z)); TG(14:1(9Z)/14:0/20:1(11Z)); TG(14:1(9Z)/14:0/20:3(5Z,8Z,11Z)); TG(14:1(9Z)/14:0/22:1(13Z)); TG(14:1(9Z)/14:0/24:1(15Z)); TG(14:1(9Z)/14:0/18:2(9Z,12Z)); TG(14:1(9Z)/14:0/18:3(6Z,9Z,12Z)); TG(14:1(9Z)/14:0/20:2n6); TG(14:1(9Z)/14:0/20:3n6); TG(14:1(9Z)/14:0/20:4(5Z,8Z,11Z,14Z)); TG(14:1(9Z)/14:0/22:2(13Z,16Z)); TG(14:1(9Z)/14:0/22:4(7Z,10Z,13Z,16Z)); TG(14:1(9Z)/14:0/22:5(4Z,7Z,10Z,13Z,16Z)); TG(14:1(9Z)/14:0/18:3(9Z,12Z,15Z)); TG(14:1(9Z)/14:0/18:4(6Z,9Z,12Z,15Z)); TG(14:1(9Z)/14:0/20:4(8Z,11Z,14Z,17Z)); TG(14:1(9Z)/14:0/20:5(5Z,8Z,11Z,14Z,17Z)); TG(14:1(9Z)/14:0/22:5(7Z,10Z,13Z,16Z,19Z)); TG(14:1(9Z)/14:0/22:6(4Z,7Z,10Z,13Z,16Z,19Z)); TG(14:1(9Z)/14:0/O-18:0); TG(14:1(9Z)/15:0/14:1(9Z)); TG(14:1(9Z)/15:0/16:1(9Z)); TG(14:1(9Z)/15:0/18:1(11Z)); TG(14:1(9Z)/15:0/18:1(9Z)); TG(14:1(9Z)/15:0/20:1(11Z)); TG(14:1(9Z)/15:0/20:3(5Z,8Z,11Z)); TG(14:1(9Z)/15:0/22:1(13Z)); TG(14:1(9Z)/15:0/24:1(15Z)); TG(14:1(9Z)/15:0/18:2(9Z,12Z)); TG(14:1(9Z)/15:0/18:3(6Z,9Z,12Z)); TG(14:1(9Z)/15:0/20:2n6); TG(14:1(9Z)/15:0/20:3n6); TG(14:1(9Z)/15:0/20:4(5Z,8Z,11Z,14Z)); TG(14:1(9Z)/15:0/22:2(13Z,16Z)); TG(14:1(9Z)/15:0/22:4(7Z,10Z,13Z,16Z)); TG(14:1(9Z)/15:0/22:5(4Z,7Z,10Z,13Z,16Z)); TG(14:1(9Z)/15:0/18:3(9Z,12Z,15Z)); TG(14:1(9Z)/15:0/18:4(6Z,9Z,12Z,15Z)); TG(14:1(9Z)/15:0/20:4(8Z,11Z,14Z,17Z)); TG(14:1(9Z)/15:0/20:5(5Z,8Z,11Z,14Z,17Z)); TG(14:1(9Z)/15:0/22:5(7Z,10Z,13Z,16Z,19Z)); TG(14:1(9Z)/15:0/22:6(4Z,7Z,10Z,13Z,16Z,19Z)); TG(14:1(9Z)/15:0/O-18:0); TG(14:1(9Z)/16:0/14:1(9Z)); TG(14:1(9Z)/16:0/16:1(9Z)); TG(14:1(9Z)/16:0/18:1(11Z)); TG(14:1(9Z)/16:0/18:1(9Z)); TG(14:1(9Z)/16:0/20:1(11Z)); TG(14:1(9Z)/16:0/20:3(5Z,8Z,11Z)); TG(14:1(9Z)/16:0/22:1(13Z)); TG(14:1(9Z)/16:0/24:1(15Z)); TG(14:1(9Z)/16:0/18:2(9Z,12Z)); TG(14:1(9Z)/16:0/18:3(6Z,9Z,12Z)); TG(14:1(9Z)/16:0/20:2n6); TG(14:1(9Z)/16:0/20:3n6); TG(14:1(9Z)/16:0/20:4(5Z,8Z,11Z,14Z)); TG(14:1(9Z)/16:0/22:2(13Z,16Z)); TG(14:1(9Z)/16:0/22:4(7Z,10Z,13Z,16Z)); TG(14:1(9Z)/16:0/22:5(4Z,7Z,10Z,13Z,16Z)); TG(14:1(9Z)/16:0/18:3(9Z,12Z,15Z)); TG(14:1(9Z)/16:0/18:4(6Z,9Z,12Z,15Z)); TG(14:1(9Z)/16:0/20:4(8Z,11Z,14Z,17Z)); TG(14:1(9Z)/16:0/20:5(5Z,8Z,11Z,14Z,17Z)); TG(14:1(9Z)/16:0/22:5(7Z,10Z,13Z,16Z,19Z)); TG(14:1(9Z)/16:0/22:6(4Z,7Z,10Z,13Z,16Z,19Z)); TG(14:1(9Z)/16:0/O-18:0); TG(14:1(9Z)/18:0/14:1(9Z)); TG(14:1(9Z)/18:0/16:1(9Z)); TG(14:1(9Z)/18:0/18:1(11Z)); TG(14:1(9Z)/18:0/18:1(9Z)); TG(14:1(9Z)/18:0/20:1(11Z)); TG(14:1(9Z)/18:0/20:3(5Z,8Z,11Z)); TG(14:1(9Z)/18:0/22:1(13Z)); TG(14:1(9Z)/18:0/24:1(15Z)); TG(14:1(9Z)/18:0/18:2(9Z,12Z)); TG(14:1(9Z)/18:0/18:3(6Z,9Z,12Z)); TG(14:1(9Z)/18:0/20:2n6); TG(14:1(9Z)/18:0/20:3n6); TG(14:1(9Z)/18:0/20:4(5Z,8Z,11Z,14Z)); TG(14:1(9Z)/18:0/22:2(13Z,16Z)); TG(14:1(9Z)/18:0/22:4(7Z,10Z,13Z,16Z)); TG(14:1(9Z)/18:0/22:5(4Z,7Z,10Z,13Z,16Z)); TG(14:1(9Z)/18:0/18:3(9Z,12Z,15Z)); TG(14:1(9Z)/18:0/18:4(6Z,9Z,12Z,15Z)); TG(14:1(9Z)/18:0/20:4(8Z,11Z,14Z,17Z)); TG(14:1(9Z)/18:0/20:5(5Z,8Z,11Z,14Z,17Z)); TG(14:1(9Z)/18:0/22:5(7Z,10Z,13Z,16Z,19Z)); TG(14:1(9Z)/18:0/22:6(4Z,7Z,10Z,13Z,16Z,19Z)); TG(14:1(9Z)/18:0/O-18:0); TG(14:1(9Z)/20:0/14:1(9Z)); TG(14:1(9Z)/20:0/16:1(9Z)); TG(14:1(9Z)/20:0/18:1(11Z)); TG(14:1(9Z)/20:0/18:1(9Z)); TG(14:1(9Z)/20:0/20:1(11Z)); TG(14:1(9Z)/20:0/20:3(5Z,8Z,11Z)); TG(14:1(9Z)/20:0/22:1(13Z)); TG(14:1(9Z)/20:0/24:1(15Z)); TG(14:1(9Z)/20:0/18:2(9Z,12Z)); TG(14:1(9Z)/20:0/18:3(6Z,9Z,12Z)); TG(14:1(9Z)/20:0/20:2n6); TG(14:1(9Z)/20:0/20:3n6); TG(14:1(9Z)/20:0/20:4(5Z,8Z,11Z,14Z)); TG(14:1(9Z)/20:0/22:2(13Z,16Z)); TG(14:1(9Z)/20:0/22:4(7Z,10Z,13Z,16Z)); TG(14:1(9Z)/20:0/22:5(4Z,7Z,10Z,13Z,16Z)); TG(14:1(9Z)/20:0/18:3(9Z,12Z,15Z)); TG(14:1(9Z)/20:0/18:4(6Z,9Z,12Z,15Z)); TG(14:1(9Z)/20:0/20:4(8Z,11Z,14Z,17Z)); TG(14:1(9Z)/20:0/20:5(5Z,8Z,11Z,14Z,17Z)); TG(14:1(9Z)/20:0/22:5(7Z,10Z,13Z,16Z,19Z)); TG(14:1(9Z)/20:0/22:6(4Z,7Z,10Z,13Z,16Z,19Z)); TG(14:1(9Z)/20:0/O-18:0); TG(14:1(9Z)/22:0/14:1(9Z)); TG(14:1(9Z)/22:0/16:1(9Z)); TG(14:1(9Z)/22:0/18:1(11Z)); TG(14:1(9Z)/22:0/18:1(9Z)); TG(14:1(9Z)/22:0/20:1(11Z)); TG(14:1(9Z)/22:0/20:3(5Z,8Z,11Z)); TG(14:1(9Z)/22:0/22:1(13Z)); TG(14:1(9Z)/22:0/24:1(15Z)); TG(14:1(9Z)/22:0/18:2(9Z,12Z)); TG(14:1(9Z)/22:0/18:3(6Z,9Z,12Z)); TG(14:1(9Z)/22:0/20:2n6); TG(14:1(9Z)/22:0/20:3n6); TG(14:1(9Z)/22:0/20:4(5Z,8Z,11Z,14Z)); TG(14:1(9Z)/22:0/22:2(13Z,16Z)); TG(14:1(9Z)/22:0/22:4(7Z,10Z,13Z,16Z)); TG(14:1(9Z)/22:0/22:5(4Z,7Z,10Z,13Z,16Z)); TG(14:1(9Z)/22:0/18:3(9Z,12Z,15Z)); TG(14:1(9Z)/22:0/18:4(6Z,9Z,12Z,15Z)); TG(14:1(9Z)/22:0/20:4(8Z,11Z,14Z,17Z)); TG(14:1(9Z)/22:0/20:5(5Z,8Z,11Z,14Z,17Z)); TG(14:1(9Z)/22:0/22:5(7Z,10Z,13Z,16Z,19Z)); TG(14:1(9Z)/22:0/22:6(4Z,7Z,10Z,13Z,16Z,19Z)); TG(14:1(9Z)/22:0/O-18:0); TG(14:1(9Z)/24:0/14:1(9Z)); TG(14:1(9Z)/24:0/16:1(9Z)); TG(14:1(9Z)/24:0/18:1(11Z)); TG(14:1(9Z)/24:0/18:1(9Z)); TG(14:1(9Z)/24:0/20:1(11Z)); TG(14:1(9Z)/24:0/20:3(5Z,8Z,11Z)); TG(14:1(9Z)/24:0/22:1(13Z)); TG(14:1(9Z)/24:0/24:1(15Z)); TG(14:1(9Z)/24:0/18:2(9Z,12Z)); TG(14:1(9Z)/24:0/18:3(6Z,9Z,12Z)); TG(14:1(9Z)/24:0/20:2n6); TG(14:1(9Z)/24:0/20:3n6); TG(14:1(9Z)/24:0/20:4(5Z,8Z,11Z,14Z)); TG(14:1(9Z)/24:0/22:2(13Z,16Z)); TG(14:1(9Z)/24:0/22:4(7Z,10Z,13Z,16Z)); TG(14:1(9Z)/24:0/22:5(4Z,7Z,10Z,13Z,16Z)); TG(14:1(9Z)/24:0/18:3(9Z,12Z,15Z)); TG(14:1(9Z)/24:0/18:4(6Z,9Z,12Z,15Z)); TG(14:1(9Z)/24:0/20:4(8Z,11Z,14Z,17Z)); TG(14:1(9Z)/24:0/20:5(5Z,8Z,11Z,14Z,17Z)); TG(14:1(9Z)/24:0/22:5(7Z,10Z,13Z,16Z,19Z)); TG(14:1(9Z)/24:0/22:6(4Z,7Z,10Z,13Z,16Z,19Z)); TG(14:1(9Z)/24:0/O-18:0); TG(14:1(9Z)/14:1(9Z)/14:1(9Z)); TG(14:1(9Z)/14:1(9Z)/16:1(9Z)); TG(14:1(9Z)/14:1(9Z)/18:1(11Z)); TG(14:1(9Z)/14:1(9Z)/18:1(9Z)); TG(14:1(9Z)/14:1(9Z)/20:1(11Z)); TG(14:1(9Z)/14:1(9Z)/20:3(5Z,8Z,11Z)); TG(14:1(9Z)/14:1(9Z)/22:1(13Z)); TG(14:1(9Z)/14:1(9Z)/24:1(15Z)); TG(14:1(9Z)/14:1(9Z)/18:2(9Z,12Z)); TG(14:1(9Z)/14:1(9Z)/18:3(6Z,9Z,12Z)); TG(14:1(9Z)/14:1(9Z)/20:2n6); TG(14:1(9Z)/14:1(9Z)/20:3n6); TG(14:1(9Z)/14:1(9Z)/20:4(5Z,8Z,11Z,14Z)); TG(14:1(9Z)/14:1(9Z)/22:2(13Z,16Z)); TG(14:1(9Z)/14:1(9Z)/22:4(7Z,10Z,13Z,16Z)); TG(14:1(9Z)/14:1(9Z)/22:5(4Z,7Z,10Z,13Z,16Z)); TG(14:1(9Z)/14:1(9Z)/18:3(9Z,12Z,15Z)); TG(14:1(9Z)/14:1(9Z)/18:4(6Z,9Z,12Z,15Z)); TG(14:1(9Z)/14:1(9Z)/20:4(8Z,11Z,14Z,17Z)); TG(14:1(9Z)/14:1(9Z)/20:5(5Z,8Z,11Z,14Z,17Z)); TG(14:1(9Z)/14:1(9Z)/22:5(7Z,10Z,13Z,16Z,19Z)); TG(14:1(9Z)/14:1(9Z)/22:6(4Z,7Z,10Z,13Z,16Z,19Z)); TG(14:1(9Z)/14:1(9Z)/O-18:0); TG(14:1(9Z)/16:1(9Z)/14:1(9Z)); TG(14:1(9Z)/16:1(9Z)/16:1(9Z)); TG(14:1(9Z)/16:1(9Z)/18:1(11Z)); TG(14:1(9Z)/16:1(9Z)/18:1(9Z)); TG(14:1(9Z)/16:1(9Z)/20:1(11Z)); TG(14:1(9Z)/16:1(9Z)/20:3(5Z,8Z,11Z)); TG(14:1(9Z)/16:1(9Z)/22:1(13Z)); TG(14:1(9Z)/16:1(9Z)/24:1(15Z)); TG(14:1(9Z)/16:1(9Z)/18:2(9Z,12Z)); TG(14:1(9Z)/16:1(9Z)/18:3(6Z,9Z,12Z)); TG(14:1(9Z)/16:1(9Z)/20:2n6); TG(14:1(9Z)/16:1(9Z)/20:3n6); TG(14:1(9Z)/16:1(9Z)/20:4(5Z,8Z,11Z,14Z)); TG(14:1(9Z)/16:1(9Z)/22:2(13Z,16Z)); TG(14:1(9Z)/16:1(9Z)/22:4(7Z,10Z,13Z,16Z)); TG(14:1(9Z)/16:1(9Z)/22:5(4Z,7Z,10Z,13Z,16Z)); TG(14:1(9Z)/16:1(9Z)/18:3(9Z,12Z,15Z)); TG(14:1(9Z)/16:1(9Z)/18:4(6Z,9Z,12Z,15Z)); TG(14:1(9Z)/16:1(9Z)/20:4(8Z,11Z,14Z,17Z)); TG(14:1(9Z)/16:1(9Z)/20:5(5Z,8Z,11Z,14Z,17Z)); TG(14:1(9Z)/16:1(9Z)/22:5(7Z,10Z,13Z,16Z,19Z)); TG(14:1(9Z)/16:1(9Z)/22:6(4Z,7Z,10Z,13Z,16Z,19Z)); TG(14:1(9Z)/16:1(9Z)/O-18:0); TG(14:1(9Z)/18:1(11Z)/14:1(9Z)); TG(14:1(9Z)/18:1(11Z)/16:1(9Z)); TG(14:1(9Z)/18:1(11Z)/18:1(11Z)); TG(14:1(9Z)/18:1(11Z)/18:1(9Z)); TG(14:1(9Z)/18:1(11Z)/20:1(11Z)); TG(14:1(9Z)/18:1(11Z)/20:3(5Z,8Z,11Z)); TG(14:1(9Z)/18:1(11Z)/22:1(13Z)); TG(14:1(9Z)/18:1(11Z)/24:1(15Z)); TG(14:1(9Z)/18:1(11Z)/18:2(9Z,12Z)); TG(14:1(9Z)/18:1(11Z)/18:3(6Z,9Z,12Z)); TG(14:1(9Z)/18:1(11Z)/20:2n6); TG(14:1(9Z)/18:1(11Z)/20:3n6); TG(14:1(9Z)/18:1(11Z)/20:4(5Z,8Z,11Z,14Z)); TG(14:1(9Z)/18:1(11Z)/22:2(13Z,16Z)); TG(14:1(9Z)/18:1(11Z)/22:4(7Z,10Z,13Z,16Z)); TG(14:1(9Z)/18:1(11Z)/22:5(4Z,7Z,10Z,13Z,16Z)); TG(14:1(9Z)/18:1(11Z)/18:3(9Z,12Z,15Z)); TG(14:1(9Z)/18:1(11Z)/18:4(6Z,9Z,12Z,15Z)); TG(14:1(9Z)/18:1(11Z)/20:4(8Z,11Z,14Z,17Z)); TG(14:1(9Z)/18:1(11Z)/20:5(5Z,8Z,11Z,14Z,17Z)); TG(14:1(9Z)/18:1(11Z)/22:5(7Z,10Z,13Z,16Z,19Z)); TG(14:1(9Z)/18:1(11Z)/22:6(4Z,7Z,10Z,13Z,16Z,19Z)); TG(14:1(9Z)/18:1(11Z)/O-18:0); TG(14:1(9Z)/18:1(9Z)/14:1(9Z)); TG(14:1(9Z)/18:1(9Z)/16:1(9Z)); TG(14:1(9Z)/18:1(9Z)/18:1(11Z)); TG(14:1(9Z)/18:1(9Z)/18:1(9Z)); TG(14:1(9Z)/18:1(9Z)/20:1(11Z)); TG(14:1(9Z)/18:1(9Z)/20:3(5Z,8Z,11Z)); TG(14:1(9Z)/18:1(9Z)/22:1(13Z)); TG(14:1(9Z)/18:1(9Z)/24:1(15Z)); TG(14:1(9Z)/18:1(9Z)/18:2(9Z,12Z)); TG(14:1(9Z)/18:1(9Z)/18:3(6Z,9Z,12Z)); TG(14:1(9Z)/18:1(9Z)/20:2n6); TG(14:1(9Z)/18:1(9Z)/20:3n6); TG(14:1(9Z)/18:1(9Z)/20:4(5Z,8Z,11Z,14Z)); TG(14:1(9Z)/18:1(9Z)/22:2(13Z,16Z)); TG(14:1(9Z)/18:1(9Z)/22:4(7Z,10Z,13Z,16Z)); TG(14:1(9Z)/18:1(9Z)/22:5(4Z,7Z,10Z,13Z,16Z)); TG(14:1(9Z)/18:1(9Z)/18:3(9Z,12Z,15Z)); TG(14:1(9Z)/18:1(9Z)/18:4(6Z,9Z,12Z,15Z)); TG(14:1(9Z)/18:1(9Z)/20:4(8Z,11Z,14Z,17Z)); TG(14:1(9Z)/18:1(9Z)/20:5(5Z,8Z,11Z,14Z,17Z)); TG(14:1(9Z)/18:1(9Z)/22:5(7Z,10Z,13Z,16Z,19Z)); TG(14:1(9Z)/18:1(9Z)/22:6(4Z,7Z,10Z,13Z,16Z,19Z)); TG(14:1(9Z)/18:1(9Z)/O-18:0); TG(14:1(9Z)/20:1(11Z)/14:1(9Z)); TG(14:1(9Z)/20:1(11Z)/16:1(9Z)); TG(14:1(9Z)/20:1(11Z)/18:1(11Z)); TG(14:1(9Z)/20:1(11Z)/18:1(9Z)); TG(14:1(9Z)/20:1(11Z)/20:1(11Z)); TG(14:1(9Z)/20:1(11Z)/20:3(5Z,8Z,11Z)); TG(14:1(9Z)/20:1(11Z)/22:1(13Z)); TG(14:1(9Z)/20:1(11Z)/24:1(15Z)); TG(14:1(9Z)/20:1(11Z)/18:2(9Z,12Z)); TG(14:1(9Z)/20:1(11Z)/18:3(6Z,9Z,12Z)); TG(14:1(9Z)/20:1(11Z)/20:2n6); TG(14:1(9Z)/20:1(11Z)/20:3n6); TG(14:1(9Z)/20:1(11Z)/20:4(5Z,8Z,11Z,14Z)); TG(14:1(9Z)/20:1(11Z)/22:2(13Z,16Z)); TG(14:1(9Z)/20:1(11Z)/22:4(7Z,10Z,13Z,16Z)); TG(14:1(9Z)/20:1(11Z)/22:5(4Z,7Z,10Z,13Z,16Z)); TG(14:1(9Z)/20:1(11Z)/18:3(9Z,12Z,15Z)); TG(14:1(9Z)/20:1(11Z)/18:4(6Z,9Z,12Z,15Z)); TG(14:1(9Z)/20:1(11Z)/20:4(8Z,11Z,14Z,17Z)); TG(14:1(9Z)/20:1(11Z)/20:5(5Z,8Z,11Z,14Z,17Z)); TG(14:1(9Z)/20:1(11Z)/22:5(7Z,10Z,13Z,16Z,19Z)); TG(14:1(9Z)/20:1(11Z)/22:6(4Z,7Z,10Z,13Z,16Z,19Z)); TG(14:1(9Z)/20:1(11Z)/O-18:0); TG(14:1(9Z)/20:3(5Z,8Z,11Z)/14:1(9Z)); TG(14:1(9Z)/20:3(5Z,8Z,11Z)/16:1(9Z)); TG(14:1(9Z)/20:3(5Z,8Z,11Z)/18:1(11Z)); TG(14:1(9Z)/20:3(5Z,8Z,11Z)/18:1(9Z)); TG(14:1(9Z)/20:3(5Z,8Z,11Z)/20:1(11Z)); TG(14:1(9Z)/20:3(5Z,8Z,11Z)/20:3(5Z,8Z,11Z)); TG(14:1(9Z)/20:3(5Z,8Z,11Z)/22:1(13Z)); TG(14:1(9Z)/20:3(5Z,8Z,11Z)/24:1(15Z)); TG(14:1(9Z)/20:3(5Z,8Z,11Z)/18:2(9Z,12Z)); TG(14:1(9Z)/20:3(5Z,8Z,11Z)/18:3(6Z,9Z,12Z)); TG(14:1(9Z)/20:3(5Z,8Z,11Z)/20:2n6); TG(14:1(9Z)/20:3(5Z,8Z,11Z)/20:3n6); TG(14:1(9Z)/20:3(5Z,8Z,11Z)/20:4(5Z,8Z,11Z,14Z)); TG(14:1(9Z)/20:3(5Z,8Z,11Z)/22:2(13Z,16Z)); TG(14:1(9Z)/20:3(5Z,8Z,11Z)/22:4(7Z,10Z,13Z,16Z)); TG(14:1(9Z)/20:3(5Z,8Z,11Z)/22:5(4Z,7Z,10Z,13Z,16Z)); TG(14:1(9Z)/20:3(5Z,8Z,11Z)/18:3(9Z,12Z,15Z)); TG(14:1(9Z)/20:3(5Z,8Z,11Z)/18:4(6Z,9Z,12Z,15Z)); TG(14:1(9Z)/20:3(5Z,8Z,11Z)/20:4(8Z,11Z,14Z,17Z)); TG(14:1(9Z)/20:3(5Z,8Z,11Z)/20:5(5Z,8Z,11Z,14Z,17Z)); TG(14:1(9Z)/20:3(5Z,8Z,11Z)/22:5(7Z,10Z,13Z,16Z,19Z)); TG(14:1(9Z)/20:3(5Z,8Z,11Z)/22:6(4Z,7Z,10Z,13Z,16Z,19Z)); TG(14:1(9Z)/20:3(5Z,8Z,11Z)/O-18:0); TG(14:1(9Z)/22:1(13Z)/14:1(9Z)); TG(14:1(9Z)/22:1(13Z)/16:1(9Z)); TG(14:1(9Z)/22:1(13Z)/18:1(11Z)); TG(14:1(9Z)/22:1(13Z)/18:1(9Z)); TG(14:1(9Z)/22:1(13Z)/20:1(11Z)); TG(14:1(9Z)/22:1(13Z)/20:3(5Z,8Z,11Z)); TG(14:1(9Z)/22:1(13Z)/22:1(13Z)); TG(14:1(9Z)/22:1(13Z)/24:1(15Z)); TG(14:1(9Z)/22:1(13Z)/18:2(9Z,12Z)); TG(14:1(9Z)/22:1(13Z)/18:3(6Z,9Z,12Z)); TG(14:1(9Z)/22:1(13Z)/20:2n6); TG(14:1(9Z)/22:1(13Z)/20:3n6); TG(14:1(9Z)/22:1(13Z)/20:4(5Z,8Z,11Z,14Z)); TG(14:1(9Z)/22:1(13Z)/22:2(13Z,16Z)); TG(14:1(9Z)/22:1(13Z)/22:4(7Z,10Z,13Z,16Z)); TG(14:1(9Z)/22:1(13Z)/22:5(4Z,7Z,10Z,13Z,16Z)); TG(14:1(9Z)/22:1(13Z)/18:3(9Z,12Z,15Z)); TG(14:1(9Z)/22:1(13Z)/18:4(6Z,9Z,12Z,15Z)); TG(14:1(9Z)/22:1(13Z)/20:4(8Z,11Z,14Z,17Z)); TG(14:1(9Z)/22:1(13Z)/20:5(5Z,8Z,11Z,14Z,17Z)); TG(14:1(9Z)/22:1(13Z)/22:5(7Z,10Z,13Z,16Z,19Z)); TG(14:1(9Z)/22:1(13Z)/22:6(4Z,7Z,10Z,13Z,16Z,19Z)); TG(14:1(9Z)/22:1(13Z)/O-18:0); TG(14:1(9Z)/24:1(15Z)/14:1(9Z)); TG(14:1(9Z)/24:1(15Z)/16:1(9Z)); TG(14:1(9Z)/24:1(15Z)/18:1(11Z)); TG(14:1(9Z)/24:1(15Z)/18:1(9Z)); TG(14:1(9Z)/24:1(15Z)/20:1(11Z)); TG(14:1(9Z)/24:1(15Z)/20:3(5Z,8Z,11Z)); TG(14:1(9Z)/24:1(15Z)/22:1(13Z)); TG(14:1(9Z)/24:1(15Z)/24:1(15Z)); TG(14:1(9Z)/24:1(15Z)/18:2(9Z,12Z)); TG(14:1(9Z)/24:1(15Z)/18:3(6Z,9Z,12Z)); TG(14:1(9Z)/24:1(15Z)/20:2n6); TG(14:1(9Z)/24:1(15Z)/20:3n6); TG(14:1(9Z)/24:1(15Z)/20:4(5Z,8Z,11Z,14Z)); TG(14:1(9Z)/24:1(15Z)/22:2(13Z,16Z)); TG(14:1(9Z)/24:1(15Z)/22:4(7Z,10Z,13Z,16Z)); TG(14:1(9Z)/24:1(15Z)/22:5(4Z,7Z,10Z,13Z,16Z)); TG(14:1(9Z)/24:1(15Z)/18:3(9Z,12Z,15Z)); TG(14:1(9Z)/24:1(15Z)/18:4(6Z,9Z,12Z,15Z)); TG(14:1(9Z)/24:1(15Z)/20:4(8Z,11Z,14Z,17Z)); TG(14:1(9Z)/24:1(15Z)/20:5(5Z,8Z,11Z,14Z,17Z)); TG(14:1(9Z)/24:1(15Z)/22:5(7Z,10Z,13Z,16Z,19Z)); TG(14:1(9Z)/24:1(15Z)/22:6(4Z,7Z,10Z,13Z,16Z,19Z)); TG(14:1(9Z)/24:1(15Z)/O-18:0); TG(14:1(9Z)/18:2(9Z,12Z)/14:1(9Z)); TG(14:1(9Z)/18:2(9Z,12Z)/16:1(9Z)); TG(14:1(9Z)/18:2(9Z,12Z)/18:1(11Z)); TG(14:1(9Z)/18:2(9Z,12Z)/18:1(9Z)); TG(14:1(9Z)/18:2(9Z,12Z)/20:1(11Z)); TG(14:1(9Z)/18:2(9Z,12Z)/20:3(5Z,8Z,11Z)); TG(14:1(9Z)/18:2(9Z,12Z)/22:1(13Z)); TG(14:1(9Z)/18:2(9Z,12Z)/24:1(15Z)); TG(14:1(9Z)/18:2(9Z,12Z)/18:2(9Z,12Z)); TG(14:1(9Z)/18:2(9Z,12Z)/18:3(6Z,9Z,12Z)); TG(14:1(9Z)/18:2(9Z,12Z)/20:2n6); TG(14:1(9Z)/18:2(9Z,12Z)/20:3n6); TG(14:1(9Z)/18:2(9Z,12Z)/20:4(5Z,8Z,11Z,14Z)); TG(14:1(9Z)/18:2(9Z,12Z)/22:2(13Z,16Z)); TG(14:1(9Z)/18:2(9Z,12Z)/22:4(7Z,10Z,13Z,16Z)); TG(14:1(9Z)/18:2(9Z,12Z)/22:5(4Z,7Z,10Z,13Z,16Z)); TG(14:1(9Z)/18:2(9Z,12Z)/18:3(9Z,12Z,15Z)); TG(14:1(9Z)/18:2(9Z,12Z)/18:4(6Z,9Z,12Z,15Z)); TG(14:1(9Z)/18:2(9Z,12Z)/20:4(8Z,11Z,14Z,17Z)); TG(14:1(9Z)/18:2(9Z,12Z)/20:5(5Z,8Z,11Z,14Z,17Z)); TG(14:1(9Z)/18:2(9Z,12Z)/22:5(7Z,10Z,13Z,16Z,19Z)); TG(14:1(9Z)/18:2(9Z,12Z)/22:6(4Z,7Z,10Z,13Z,16Z,19Z)); TG(14:1(9Z)/18:2(9Z,12Z)/O-18:0); TG(14:1(9Z)/18:3(6Z,9Z,12Z)/14:1(9Z)); TG(14:1(9Z)/18:3(6Z,9Z,12Z)/16:1(9Z)); TG(14:1(9Z)/18:3(6Z,9Z,12Z)/18:1(11Z)); TG(14:1(9Z)/18:3(6Z,9Z,12Z)/18:1(9Z)); TG(14:1(9Z)/18:3(6Z,9Z,12Z)/20:1(11Z)); TG(14:1(9Z)/18:3(6Z,9Z,12Z)/20:3(5Z,8Z,11Z)); TG(14:1(9Z)/18:3(6Z,9Z,12Z)/22:1(13Z)); TG(14:1(9Z)/18:3(6Z,9Z,12Z)/24:1(15Z)); TG(14:1(9Z)/18:3(6Z,9Z,12Z)/18:2(9Z,12Z)); TG(14:1(9Z)/18:3(6Z,9Z,12Z)/18:3(6Z,9Z,12Z)); TG(14:1(9Z)/18:3(6Z,9Z,12Z)/20:2n6); TG(14:1(9Z)/18:3(6Z,9Z,12Z)/20:3n6); TG(14:1(9Z)/18:3(6Z,9Z,12Z)/20:4(5Z,8Z,11Z,14Z)); TG(14:1(9Z)/18:3(6Z,9Z,12Z)/22:2(13Z,16Z)); TG(14:1(9Z)/18:3(6Z,9Z,12Z)/22:4(7Z,10Z,13Z,16Z)); TG(14:1(9Z)/18:3(6Z,9Z,12Z)/22:5(4Z,7Z,10Z,13Z,16Z)); TG(14:1(9Z)/18:3(6Z,9Z,12Z)/18:3(9Z,12Z,15Z)); TG(14:1(9Z)/18:3(6Z,9Z,12Z)/18:4(6Z,9Z,12Z,15Z)); TG(14:1(9Z)/18:3(6Z,9Z,12Z)/20:4(8Z,11Z,14Z,17Z)); TG(14:1(9Z)/18:3(6Z,9Z,12Z)/20:5(5Z,8Z,11Z,14Z,17Z)); TG(14:1(9Z)/18:3(6Z,9Z,12Z)/22:5(7Z,10Z,13Z,16Z,19Z)); TG(14:1(9Z)/18:3(6Z,9Z,12Z)/22:6(4Z,7Z,10Z,13Z,16Z,19Z)); TG(14:1(9Z)/18:3(6Z,9Z,12Z)/O-18:0); TG(14:1(9Z)/20:2n6/14:1(9Z)); TG(14:1(9Z)/20:2n6/16:1(9Z)); TG(14:1(9Z)/20:2n6/18:1(11Z)); TG(14:1(9Z)/20:2n6/18:1(9Z)); TG(14:1(9Z)/20:2n6/20:1(11Z)); TG(14:1(9Z)/20:2n6/20:3(5Z,8Z,11Z)); TG(14:1(9Z)/20:2n6/22:1(13Z)); TG(14:1(9Z)/20:2n6/24:1(15Z)); TG(14:1(9Z)/20:2n6/18:2(9Z,12Z)); TG(14:1(9Z)/20:2n6/18:3(6Z,9Z,12Z)); TG(14:1(9Z)/20:2n6/20:2n6); TG(14:1(9Z)/20:2n6/20:3n6); TG(14:1(9Z)/20:2n6/20:4(5Z,8Z,11Z,14Z)); TG(14:1(9Z)/20:2n6/22:2(13Z,16Z)); TG(14:1(9Z)/20:2n6/22:4(7Z,10Z,13Z,16Z)); TG(14:1(9Z)/20:2n6/22:5(4Z,7Z,10Z,13Z,16Z)); TG(14:1(9Z)/20:2n6/18:3(9Z,12Z,15Z)); TG(14:1(9Z)/20:2n6/18:4(6Z,9Z,12Z,15Z)); TG(14:1(9Z)/20:2n6/20:4(8Z,11Z,14Z,17Z)); TG(14:1(9Z)/20:2n6/20:5(5Z,8Z,11Z,14Z,17Z)); TG(14:1(9Z)/20:2n6/22:5(7Z,10Z,13Z,16Z,19Z)); TG(14:1(9Z)/20:2n6/22:6(4Z,7Z,10Z,13Z,16Z,19Z)); TG(14:1(9Z)/20:2n6/O-18:0); TG(14:1(9Z)/20:3n6/14:1(9Z)); TG(14:1(9Z)/20:3n6/16:1(9Z)); TG(14:1(9Z)/20:3n6/18:1(11Z)); TG(14:1(9Z)/20:3n6/18:1(9Z)); TG(14:1(9Z)/20:3n6/20:1(11Z)); TG(14:1(9Z)/20:3n6/20:3(5Z,8Z,11Z)); TG(14:1(9Z)/20:3n6/22:1(13Z)); TG(14:1(9Z)/20:3n6/24:1(15Z)); TG(14:1(9Z)/20:3n6/18:2(9Z,12Z)); TG(14:1(9Z)/20:3n6/18:3(6Z,9Z,12Z)); TG(14:1(9Z)/20:3n6/20:2n6); TG(14:1(9Z)/20:3n6/20:3n6); TG(14:1(9Z)/20:3n6/20:4(5Z,8Z,11Z,14Z)); TG(14:1(9Z)/20:3n6/22:2(13Z,16Z)); TG(14:1(9Z)/20:3n6/22:4(7Z,10Z,13Z,16Z)); TG(14:1(9Z)/20:3n6/22:5(4Z,7Z,10Z,13Z,16Z)); TG(14:1(9Z)/20:3n6/18:3(9Z,12Z,15Z)); TG(14:1(9Z)/20:3n6/18:4(6Z,9Z,12Z,15Z)); TG(14:1(9Z)/20:3n6/20:4(8Z,11Z,14Z,17Z)); TG(14:1(9Z)/20:3n6/20:5(5Z,8Z,11Z,14Z,17Z))

Protein: Monoglyceride lipase (gene MGLL, UniProt Q99685, HMDBP00314); also called HU-K5, Lysophospholipase homolog, Lysophospholipase-like, MGL, Monoacylglycerol lipase, MAGL (part 10 of 27)